Exchange and demand reactions in Mycoplasmoides pneumoniae 51494
Subsystem of 1263758.3 (emmamglass/Bacterial_Pathogens_GENRE_Database), a genome-scale metabolic model of Mycoplasmoides pneumoniae 51494. It holds 48 reactions.

Boundary reactions, extracellular, both ways: Mg; hexacosanoate; 3MOP; Mn2+; Fe2+; K+; Co3+; L-Histidine; N2; Dethiobiotin; Squalene 2,3-oxide; Ca2+; 3-Methyl-2-oxobutanoate; PRPP; L-met-L-ala; Glycerophosphoglycerol; Sulfite; Na+; Episterol; TPP; Oxidized glutathione; FADH2; H+; mql7; L-Alanine; L-Arginine; L-Asparagine; L-Aspartate; L-Cysteine; L-Glutamine; L-Glutamate; Glycine; L-Isoleucine; L-Leucine; L-Lysine; L-Methionine; L-Phenylalanine; L-Proline; L-Serine; L-Threonine; L-Tryptophan; L-Tyrosine; L-Valine; D-Glucose; Co2+; Cl-; Histidine.

Boundary reactions, cytosol, leaves the system: Biomass.